Pathway: Bacterial chemotaxis - Cupriavidus sp. ISTL7
KEGG pathway cupr02030
Organism: Cupriavidus sp. ISTL7 (Prokaryotes > Bacteria > Betaproteobacteria > Cupriavidus)
Derived from the reference map by orthology, which does not show that the pathway is active here.
Only part of this genome's gene assignments is listed here.
Class: Cellular Processes > Cell motility

[Interactions and regulation (reference wiring, genes placed by orthology)]
  cheD activates IC580_19070 [mcp].
  The complex of fliN + fliM + fliG acts indirectly on the complex of motA + motB.

[Genes]
  fliG (IC580_16565): flagellar motor switch protein FliG [K02410]
  fliM (IC580_16340): flagellar motor switch protein FliM [K02416]
  fliN (IC580_16335): flagellar motor switch protein FliN [K02417]
  motA (IC580_22855): chemotaxis protein MotA [K02556]
  motB (IC580_22850): chemotaxis protein MotB [K02557]
  IC580_19070: methyl-accepting chemotaxis protein [K03406]
  cheD (IC580_22830): chemotaxis protein CheD [K03411; EC 3.5.1.44]
  cheZ (IC580_22815): chemotaxis protein CheZ [K03414]
